Carbon fixation in photosynthetic organisms in Nitrosomonas eutropha
Subsystem of 916.0 (lanl/friendlyNets), a genome-scale metabolic model of Nitrosomonas eutropha. It holds 6 reactions and 6 genes.
The model file names no subsystems; reactions are grouped by the subsystem or pathway that their identifiers have in BiGG, VMH, KEGG or MetaCyc, so a group may be only a fragment of its pathway.

reaction | equation | compartment | EC | gene rule | PMID
ATP:D-ribulose-5-phosphate 1-phosphotransferase | ATP + D-Ribulose5-phosphate -> D-Ribulose 1,5-bisphosphate + ADP + H+ | cytosol | 2.7.1.19 | SFU35538.1 | -
3-phospho-D-glycerate carboxy-lyase (dimerizing; D-ribulose-1,5-bisphosphate-forming) | H2O + CO2 + D-Ribulose 1,5-bisphosphate <-> 2 H+ + 2 3-Phosphoglycerate | cytosol | 4.1.1.39 | SFU81649.1 or SFU81634.1 | -
Sedoheptulose 1,7-bisphosphate D-glyceraldehyde-3-phosphate-lyase | Sedoheptulose 1,7-bisphosphate <-> D-Erythrose4-phosphate + Glycerone-phosphate | cytosol | 4.1.2.-, 4.1.2.13 | SFU27868.1 | -
D-Fructose 6-phosphate:D-glyceraldehyde-3-phosphate glycolaldehyde transferase | D-fructose-6-phosphate + Glyceraldehyde3-phosphate <-> D-Xylulose5-phosphate + D-Erythrose4-phosphate | cytosol | 2.2.1.1 | SFU27824.1 | -
D-fructose-6-phosphate D-erythrose-4-phosphate-lyase (adding phosphate; acetyl-phosphate-forming) | Phosphate + D-fructose-6-phosphate -> H2O + Acetylphosphate + D-Erythrose4-phosphate | cytosol | 4.1.2.22 | SFU74787.1 | -
D-fructose-6-phosphate D-erythrose-4-phosphate-lyase (adding phosphate, acetyl-phosphate-forming) | 6-O-phosphonato-beta-D-fructofuranose + Phosphate -> H2O + Acetylphosphate + D-Erythrose4-phosphate | cytosol | 4.1.2.22 | - | -